One subsystem of Pseudomonas_SEED_model (davidarturolr/BCOM4102), a genome-scale metabolic model of an organism or community that the file does not name: 13 reactions and 31 genes.
The model file names no subsystems; reactions are grouped by the subsystem or pathway that their identifiers have in BiGG, VMH, KEGG or MetaCyc, so a group may be only a fragment of its pathway.

1. Octanoyl-CoA:oxygen 2-oxidoreductase, EC 1.3.3.6, 1.3.99.-, 1.3.99.13
   FAD + H+ + Octanoyl-CoA <-> FADH2 + (2E)-Octenoyl-CoA  (cytosol_0)
   Genes: fig|6666666.757260.peg.3465

2. (S)-3-Hydroxybutanoyl-CoA:NAD+ oxidoreductase, EC 1.1.1.211, 1.1.1.35
   NAD + (S)-3-Hydroxybutyryl-CoA <-> NADH + H+ + Acetoacetyl-CoA  (cytosol_0)
   Genes: ((fig|6666666.757260.peg.786 or fig|6666666.757260.peg.1148 or fig|6666666.757260.peg.5860 or fig|6666666.757260.peg.1266) and unknown gene) or (fig|6666666.757260.peg.1266 or fig|6666666.757260.peg.5860 or fig|6666666.757260.peg.1148 or fig|6666666.757260.peg.786)

3. Acetyl-CoA:acetyl-CoA C-acetyltransferase, EC 2.3.1.9
   2 Acetyl-CoA <-> CoA + Acetoacetyl-CoA  (cytosol_0)
   Genes: (fig|6666666.757260.peg.1267 or fig|6666666.757260.peg.3447 or fig|6666666.757260.peg.3482 or fig|6666666.757260.peg.6285 or fig|6666666.757260.peg.2992 or fig|6666666.757260.peg.1147 or fig|6666666.757260.peg.2382 or fig|6666666.757260.peg.785 or fig|6666666.757260.peg.2251 or fig|6666666.757260.peg.3754) or (fig|6666666.757260.peg.2382 or fig|6666666.757260.peg.3754 or fig|6666666.757260.peg.785 or fig|6666666.757260.peg.4606 or fig|6666666.757260.peg.3447 or fig|6666666.757260.peg.3482 or fig|6666666.757260.peg.1147 or fig|6666666.757260.peg.1617)

4. Lauroyl-CoA:(acceptor) 2,3-oxidoreductase, EC 1.3.3.6, 1.3.99.-, 1.3.99.13
   FAD + H+ + Lauroyl-CoA <-> FADH2 + (2E)-Dodecenoyl-CoA  (cytosol_0)
   Genes: fig|6666666.757260.peg.3465

5. Decanoyl-CoA:(acceptor) 2,3-oxidoreductase, EC 1.3.3.6, 1.3.99.-, 1.3.99.13
   FAD + H+ + Decanoyl-CoA <-> FADH2 + (2E)-Decenoyl-CoA  (cytosol_0)
   Genes: fig|6666666.757260.peg.3465

6. Glutaryl-CoA:(acceptor) 2,3-oxidoreductase (decarboxylating), EC 1.3.99.7
   FAD + H+ + Glutaryl-CoA <-> CO2 + Crotonyl-CoA + FADH2  (cytosol_0)
   Genes: fig|6666666.757260.peg.5679

7. Butanoyl-CoA:oxygen 2-oxidoreductase, EC 1.3.3.6, 1.3.8.1, 1.3.99.-
   Crotonyl-CoA + FADH2 -> FAD + H+ + Butyryl-CoA  (cytosol_0)
   Genes: fig|6666666.757260.peg.3314 or fig|6666666.757260.peg.3465

8. (S)-3-Hydroxybutanoyl-CoA hydro-lyase, EC 4.2.1.-, 4.2.1.17, 4.2.1.55
   (S)-3-Hydroxybutyryl-CoA <-> H2O + Crotonyl-CoA  (cytosol_0)
   Genes: fig|6666666.757260.peg.1266 or fig|6666666.757260.peg.3452 or fig|6666666.757260.peg.2331 or fig|6666666.757260.peg.5860 or fig|6666666.757260.peg.1148 or fig|6666666.757260.peg.4124 or fig|6666666.757260.peg.786

9. primary_alcohol:NAD+ oxidoreductase, EC 1.1.1.1, 1.1.1.71
   NAD + 1-Alcohol <-> NADH + H+ + RCHO  (cytosol_0)
   Genes: fig|6666666.757260.peg.4944 or fig|6666666.757260.peg.3443 or fig|6666666.757260.peg.1127 or fig|6666666.757260.peg.707 or fig|6666666.757260.peg.1723 or fig|6666666.757260.peg.4942 or fig|6666666.757260.peg.1511 or fig|6666666.757260.peg.2826 or fig|6666666.757260.peg.2222

10. Tetradecanoyl-CoA:(acceptor) 2,3-oxidoreductase, EC 1.3.3.6, 1.3.99.-, 1.3.99.13
   FAD + H+ + Myristoyl-CoA <-> FADH2 + (2E)-Tetradecenoyl-CoA  (cytosol_0)
   Genes: fig|6666666.757260.peg.3465

11. (S)-3-Hydroxybutanoyl-CoA 3-epimerase, EC 5.1.2.3
   (S)-3-Hydroxybutyryl-CoA <-> (R)-3-Hydroxybutanoyl-CoA  (cytosol_0)
   Genes: (fig|6666666.757260.peg.1266 or fig|6666666.757260.peg.1148 or fig|6666666.757260.peg.5860 or fig|6666666.757260.peg.786) or (fig|6666666.757260.peg.1266 or fig|6666666.757260.peg.786 or fig|6666666.757260.peg.5860 or fig|6666666.757260.peg.1148)

12. Palmitoyl-CoA:oxygen 2-oxidoreductase, EC 1.3.3.6, 1.3.8.9, 1.3.99.-
   FAD + H+ + Palmitoyl-CoA <-> FADH2 + (2E)-Hexadecenoyl-CoA  (cytosol_0)
   Genes: fig|6666666.757260.peg.3465

13. Hexanoyl-CoA:(acceptor) 2,3-oxidoreductase, EC 1.3.3.6, 1.3.8.1, 1.3.99.-
   FAD + H+ + Hexanoyl-CoA <-> FADH2 + (2E)-Hexenoyl-CoA  (cytosol_0)
   Genes: fig|6666666.757260.peg.3465

Subsystem: Fatty Acid Degradation